One subsystem of AGORA2 Ureaplasma urealyticum 2033, a genome-scale metabolic model of Ureaplasma urealyticum 2033, version 2.01: 4 reactions and 1 gene.

1. fatty-acyl-ACP hydrolase, reversed, EC 3.1.4.14
   acyl carrier protein + proton + octadecanoate (n-C18:0) -> Water + Octadecanoyl-ACP (n-C18:0ACP)  (cytosol)
   MetaNetX MNXR47367

2. Fatty acid oxidation (n-C16:1)
   ATP + 8 Coenzyme A + 6 Flavin adenine dinucleotide oxidized + 7 Water + Hexadecenoate (n-C16:1) + 7 Nicotinamide adenine dinucleotide -> 8 Acetyl-CoA + AMP + 6 Flavin adenine dinucleotide reduced + 7 proton + 7 Nicotinamide adenine dinucleotide - reduced + Diphosphate  (cytosol)

3. Acetyl Coenzyme A Carboxylase, EC 6.4.1.2
   Acetyl-CoA + ATP + Bicarbonate -> ADP + proton + Malonyl-CoA + hydrogenphosphate  (cytosol)
   Rhea 11311; KEGG R00742; MetaNetX MNXR95219

4. Palmitoyl-CoA:retinol O-acyltransferase
   O2 + Palmitoyl-CoA (n-C16:0CoA) + All-trans-Retinol -> Retinyl Palmitate + Coenzyme A + Water  (cytosol)
   Genes: US1_RS0102430

Subsystem: Fatty acid oxidation